acIB2-FNE-F8 (celawson87/reverseEcology): Starch and sucrose metabolism
Organism: an organism or community that the file does not name
5 reactions and 12 genes.
The model file names no subsystems; reactions are grouped by the subsystem or pathway that their identifiers have in BiGG, VMH, KEGG or MetaCyc, so a group may be only a fragment of its pathway.

1. 1,4-beta-D-Glucan glucohydrolase (rxn00222_c), EC 3.2.1.21, 3.2.1.74
   H2O + CELB => 2 D-Glucose  (cytosol)
   Genes: acIB2-FNE-F8_CDS_3131

2. beta-D-Glucoside glucohydrolase (rxn00020_c), EC 3.2.1.21
   H2O + CELB => 2 beta-D-Glucose  (cytosol)
   Genes: acIB2-FNE-F8_CDS_3131

3. CTP:D-glucose-1-phosphate cytidylyltransferase (rxn00702_c), EC 2.7.7.33
   CTP + Glucose-1-phosphate <=> PPi + CDP-glucose  (cytosol)
   Genes: acIB2-FNE-F8_CDS_2502

4. ATP:alpha-D-glucose-1-phosphate adenyltransferase (rxn00695_c), EC 2.7.7.27
   ATP + Glucose-1-phosphate <=> PPi + ADPglucose  (cytosol)
   Genes: (acIB2-FNE-F8_CDS_2841 or acIB2-FNE-F8_CDS_2563 or acIB2-FNE-F8_CDS_2892 or acIB2-FNE-F8_CDS_2013) and unknown gene

5. alpha-D-Glucoside glucohydrolase (rxn00022_c), EC 3.2.1.20
   H2O + Maltose => 2 D-Glucose  (cytosol)
   Genes: (acIB2-FNE-F8_CDS_3037 or acIB2-FNE-F8_CDS_2698 or acIB2-FNE-F8_CDS_2095) or (acIB2-FNE-F8_CDS_3936 or acIB2-FNE-F8_CDS_3264 or acIB2-FNE-F8_CDS_2760)

Genes: acIB2-FNE-F8_CDS_3131, acIB2-FNE-F8_CDS_2502, acIB2-FNE-F8_CDS_2841, acIB2-FNE-F8_CDS_2563, acIB2-FNE-F8_CDS_2892, acIB2-FNE-F8_CDS_2013, acIB2-FNE-F8_CDS_3037, acIB2-FNE-F8_CDS_2698, acIB2-FNE-F8_CDS_2095, acIB2-FNE-F8_CDS_3936, acIB2-FNE-F8_CDS_3264, acIB2-FNE-F8_CDS_2760